Biosynthesis of nucleotide sugars - Bartonella schoenbuchensis
KEGG pathway bsch01250
Organism: Bartonella schoenbuchensis (Prokaryotes > Bacteria > Alphaproteobacteria > Bartonella)
Derived from the reference map by orthology, which does not show that the pathway is active here.
Only part of this genome's gene assignments is listed here.
Class: Pathway map

[UDP-MurNAc biosynthesis, Fru-6P => UDP-MurNAc (module M00995, complete in this genome)]
1. D-Fructose 6-phosphate => D-Glucosamine 6-phosphate. L-Glutamine + D-Fructose 6-phosphate <=> L-Glutamate + D-Glucosamine 6-phosphate (R00768, EC 2.6.1.16). Catalysed by glutamine---fructose-6-phosphate transaminase (isomerizing): glmS (AAJP84_01105).
2. D-Glucosamine 6-phosphate => alpha-D-Glucosamine 1-phosphate. alpha-D-Glucosamine 1-phosphate <=> D-Glucosamine 6-phosphate (R02060, EC 5.4.2.10). Catalysed by phosphoglucosamine mutase: glmM (AAJP84_05990).
3. alpha-D-Glucosamine 1-phosphate => N-Acetyl-alpha-D-glucosamine 1-phosphate. Acetyl-CoA + alpha-D-Glucosamine 1-phosphate <=> CoA + N-Acetyl-alpha-D-glucosamine 1-phosphate (R05332, EC 2.3.1.157). Catalysed by bifunctional UDP-N-acetylglucosamine pyrophosphorylase / glucosamine-1-phosphate N-acetyltransferase: glmU (AAJP84_01110).
4. N-Acetyl-alpha-D-glucosamine 1-phosphate => UDP-N-acetyl-alpha-D-glucosamine. UTP + N-Acetyl-alpha-D-glucosamine 1-phosphate <=> Diphosphate + UDP-N-acetyl-alpha-D-glucosamine (R00416, EC 2.7.7.23). Catalysed by bifunctional UDP-N-acetylglucosamine pyrophosphorylase / glucosamine-1-phosphate N-acetyltransferase: glmU.
5. UDP-N-acetyl-alpha-D-glucosamine => UDP-N-acetyl-3-(1-carboxyvinyl)-D-glucosamine. Phosphoenolpyruvate + UDP-N-acetyl-alpha-D-glucosamine <=> UDP-N-acetyl-3-(1-carboxyvinyl)-D-glucosamine + Orthophosphate (R00660, EC 2.5.1.7). Catalysed by UDP-N-acetylglucosamine 1-carboxyvinyltransferase: murA (AAJP84_06115).
6. UDP-N-acetyl-3-(1-carboxyvinyl)-D-glucosamine => UDP-N-acetylmuramate. UDP-N-acetylmuramate + NAD+ <=> UDP-N-acetyl-3-(1-carboxyvinyl)-D-glucosamine + NADH + H+ (R03191, EC 1.3.1.98). Catalysed by UDP-N-acetylmuramate dehydrogenase: murB (AAJP84_00575). Alternatively: UDP-N-acetylmuramate + NADP+ <=> UDP-N-acetyl-3-(1-carboxyvinyl)-D-glucosamine + NADPH + H+ (R03192, EC 1.3.1.98). Catalysed by UDP-N-acetylmuramate dehydrogenase: murB.

[CMP-KDO biosynthesis, ribulose-5P => CMP-KDO (module M00063, partly present)]
1. D-Ribulose 5-phosphate => D-Arabinose 5-phosphate. D-Arabinose 5-phosphate <=> D-Ribulose 5-phosphate (R01530, EC 5.3.1.13). Catalysed by arabinose-5-phosphate isomerase: AAJP84_03920.
2. D-Arabinose 5-phosphate => 3-Deoxy-D-manno-octulosonate 8-phosphate. 3-Deoxy-D-manno-octulosonate 8-phosphate + Orthophosphate <=> Phosphoenolpyruvate + D-Arabinose 5-phosphate + H2O (R03254, EC 2.5.1.55). Catalysed by 2-dehydro-3-deoxyphosphooctonate aldolase (KDO 8-P synthase): kdsA (AAJP84_03000).
3. 3-Deoxy-D-manno-octulosonate 8-phosphate => 3-Deoxy-D-manno-octulosonate. Reaction R03350.
4. 3-Deoxy-D-manno-octulosonate => CMP-3-deoxy-D-manno-octulosonate. CTP + 3-Deoxy-D-manno-octulosonate <=> Diphosphate + CMP-3-deoxy-D-manno-octulosonate (R03351, EC 2.7.7.38). Catalysed by 3-deoxy-manno-octulosonate cytidylyltransferase (CMP-KDO synthetase): AAJP84_04520.

[Further reactions]
* N-Acetylmuramate => N-Acetylmuramic acid alpha-1-phosphate. N-Acetylmuramate + ATP <=> N-Acetylmuramic acid alpha-1-phosphate + ADP (R11024, EC 2.7.1.221). Catalysed by N-acetylmuramate 1-kinase: tsaE (AAJP84_05110).
* D-Glucose 1-phosphate => UDP-glucose. UTP + D-Glucose 1-phosphate <=> Diphosphate + UDP-glucose (R00289, EC 2.7.7.9). Catalysed by UTP--glucose-1-phosphate uridylyltransferase: galU (AAJP84_03925).
* alpha-D-Glucose 6-phosphate <=> D-Fructose 6-phosphate (R13199, EC 5.3.1.9). Catalysed by glucose-6-phosphate isomerase: pgi (AAJP84_04075).
* N-Acetyl-D-glucosamine => N-Acetyl-alpha-D-glucosamine 1-phosphate. N-Acetyl-D-glucosamine + ATP <=> N-Acetyl-alpha-D-glucosamine 1-phosphate + ADP (R08968, EC 2.7.1.162, 2.7.1.-). Catalysed by N-acetylmuramate 1-kinase: tsaE.

[Modules complete in this genome]
* UDP-GlcNAc biosynthesis, prokaryotes, Fru-6P => UDP-GlcNAc (M00909)
* UDP-MurNAc biosynthesis, Fru-6P => UDP-MurNAc (M00995)
